BY (cumbof/muODE): PWY-8189
Organism: an organism or community that the file does not name
3 reactions and 3 genes.

- H+ + CO2 + Acetyl-CoA + 2 Reducedferredoxin ⇌ Pyruvate + CoA + 2 Oxidizedferredoxin in the cytosol. pyruvate ferredoxin oxidoreductase (EC 1.2.7.1), no gene assigned.
- 2 H+ + Pyruvate + CoA + FMN → CO2 + Acetyl-CoA + FMNH2 in the cytosol. PDH2 (EC 1.2.7.1), no gene assigned.
- CoA + 2-Oxobutyrate + 2 Oxidizedferredoxin → H+ + CO2 + Propionyl-CoA + 2 Reducedferredoxin in the cytosol. 2-oxobutanoate:ferredoxin 2-oxidoreductase (CoA-propionylating) (EC 1.2.7.1), encoded by CM170637_1_4351 and CM170637_1_4353 and CM170637_1_4354.